Path2Models BMID000000142600: D-Arginine and D-ornithine metabolism
Organism: Bradyrhizobium oligotrophicum S58
3 reactions and 1 gene.
The model assigns no subsystems; reactions are grouped by the KEGG pathway of their KEGG reaction, so a group may be only a fragment of its pathway. Arrows are two-way because the pipeline did not curate directions.

1. D-Arginine:2-oxoglutarate aminotransferase (MNXR15203_i), EC 2.6.1.21
   D-argininium(1+) + a 2-oxocarboxylate ⇌ 5-guanidino-2-oxopentanoate + a D-amino acid  (intracellular)
   Genes: S58_RS31025

2. D-Ornithine:2-oxoglutarate aminotransferase (MNXR15056_i), EC 2.6.1.21
   D-ornithinium(1+) + a 2-oxocarboxylate ⇌ 5-amino-2-oxopentanoic acid zwitterion + a D-amino acid  (intracellular)
   Genes: S58_RS31025

3. D-Ornithine:oxygen oxidoreductase (deaminating) (MNXR1771_i), EC 1.4.3.3
   NH4(+) + 5-amino-2-oxopentanoic acid zwitterion + hydrogen peroxide ⇌ D-ornithinium(1+) + H2O + dioxygen  (intracellular)
   Genes: S58_RS31025